Organism: Bos taurus
Category: Metabolic

## Steps
1. NADH + Dihydroxyacetone phosphate + Hydrogen Ion => NAD + Glycerol 3-phosphate; enzyme: Glycerol-3-phosphate dehydrogenase [NAD(+)], cytoplasmic (GPD1)
2. Clupanodonoyl-CoA + Glycerol 3-phosphate => Coenzyme A + LPA(22:5(7Z,10Z,13Z,16Z,19Z)/0:0); enzyme: Dihydroxyacetone phosphate acyltransferase (GNPAT)
3. Transport: LPA(22:5(7Z,10Z,13Z,16Z,19Z)/0:0) [Mitochondrial Outer Membrane] => LPA(22:5(7Z,10Z,13Z,16Z,19Z)/0:0) [Endoplasmic Reticulum Membrane]
4. Docosahexaenoyl-CoA + LPA(22:5(7Z,10Z,13Z,16Z,19Z)/0:0) => Coenzyme A + PA(22:5(7Z,10Z,13Z,16Z,19Z)/22:6(4Z,7Z,10Z,13Z,16Z,19Z)); enzyme: 1-acyl-sn-glycerol-3-phosphate acyltransferase alpha (AGPAT1)
5. Water + PA(22:5(7Z,10Z,13Z,16Z,19Z)/22:6(4Z,7Z,10Z,13Z,16Z,19Z)) => DG(22:5(7Z,10Z,13Z,16Z,19Z)/22:6(4Z,7Z,10Z,13Z,16Z,19Z)/0:0) + Phosphate; enzyme: Lipin 1 (LPIN1)
6. Nervonoyl-CoA + DG(22:5(7Z,10Z,13Z,16Z,19Z)/22:6(4Z,7Z,10Z,13Z,16Z,19Z)/0:0) => Coenzyme A + TG(22:5(7Z,10Z,13Z,16Z,19Z)/22:6(4Z,7Z,10Z,13Z,16Z,19Z)/24:1(15Z)); enzyme: Diacylglycerol O-acyltransferase 1 (DGAT1)

## Linked pathways
Glycolysis via Dihydroxyacetone phosphate

## Proteins
Glycerol-3-phosphate dehydrogenase [NAD(+)], cytoplasmic (GPD1, Q5EA88); Dihydroxyacetone phosphate acyltransferase (GNPAT, A4IF87); Lipin 1 (LPIN1, E1BPE8); Diacylglycerol O-acyltransferase 1 (DGAT1, Q8MK44); 1-acyl-sn-glycerol-3-phosphate acyltransferase alpha (AGPAT1, Q95JH2)

## Metabolites
Clupanodonoyl-CoA; Coenzyme A; DG(22:5(7Z,10Z,13Z,16Z,19Z)/22:6(4Z,7Z,10Z,13Z,16Z,19Z)/0:0); Dihydroxyacetone phosphate; Docosahexaenoyl-CoA; Glycerol 3-phosphate; Hydrogen Ion; LPA(22:5(7Z,10Z,13Z,16Z,19Z)/0:0); NAD; NADH; Nervonoyl-CoA; PA(22:5(7Z,10Z,13Z,16Z,19Z)/22:6(4Z,7Z,10Z,13Z,16Z,19Z)); Phosphate; TG(22:5(7Z,10Z,13Z,16Z,19Z)/22:6(4Z,7Z,10Z,13Z,16Z,19Z)/24:1(15Z)); Water

## Summary
A triglyceride (TG, triacylglycerol, TAG, or triacylglyceride) is an ester derived from glycerol and three fatty acids. Triglycerides are the main constituents of body fat in humans and other animals, as well as vegetable fat. They are also present in the blood to enable the bidirectional transference of adipose fat and blood glucose from the liver, and are a major component of human skin oils (Wikipedia). De novo biosynthesis of triglycerides is also known as the phosphatidic acid pathway, and it is mainly associated with the liver and adipose tissue. All membrane-localized enzymes are coloured dark green in the image. First, dihydroxyacetone phosphate (or glycerone phosphate) from glycolysis is used by the cytosolic enzyme glycerol-3-phosphate dehydrogenase [NAD(+)] to synthesize sn-glycerol 3-phosphate. Second, the mitochondrial outer membrane enzyme glycerol-3-phosphate acyltransferase esterifies an acyl-group to the sn-1 position of sn-glycerol 3-phosphate to form 1-acyl-sn-glycerol 3-phosphate (lysophosphatidic acid or LPA). The next three steps are localized to the endoplasmic reticulum membrane. The enzyme 1-acyl-sn-glycerol-3-phosphate acyltransferase converts LPA into phosphatidic acid (1,2-diacyl-sn-glycerol 3-phosphate) by esterifying an acyl-group to the sn-2 position of the glycerol backbone. Next, magnesium-dependent phosphatidate phosphatase catalyzes the conversion of phosphatidic acid into diacylglycerol. Last, the enzyme diacylglycerol O-acyltransferase synthesizes triacylglycerol from diacylglycerol and a fatty acyl-CoA.

Pathway: De Novo Triacylglycerol Biosynthesis TG(22:5(7Z,10Z,13Z,16Z,19Z)/22:6(4Z,7Z,10Z,13Z,16Z,19Z)/24:1(15Z)) (SMP0077137, PW078153)